Pentose phosphate pathway - Shewanella sp. MR-7
KEGG pathway shm00030
Organism: Shewanella sp. MR-7 (Prokaryotes > Bacteria > other Gammaproteobacteria > Shewanella)
Projected from a reference pathway through KEGG orthologs, so not all of it need apply to this organism.
Only part of this genome's gene assignments is listed here.
Class: Metabolism > Carbohydrate metabolism

Pentose phosphate pathway (Pentose phosphate cycle) (module M00004, complete in this genome)
(1) beta-D-Glucose 6-phosphate => D-Glucono-1,5-lactone 6-phosphate. beta-D-Glucose 6-phosphate + NADP+ <=> D-Glucono-1,5-lactone 6-phosphate + NADPH + H+ (R02736, EC 1.1.1.363, 1.1.1.49). Catalysed by glucose-6-phosphate 1-dehydrogenase: Shewmr7_1929. Alternatively: beta-D-Glucose 6-phosphate + NAD+ <=> D-Glucono-1,5-lactone 6-phosphate + NADH + H+ (R10907, EC 1.1.1.363). Catalysed by glucose-6-phosphate 1-dehydrogenase: Shewmr7_1929.
(2) D-Glucono-1,5-lactone 6-phosphate => 6-Phospho-D-gluconate. D-Glucono-1,5-lactone 6-phosphate + H2O <=> 6-Phospho-D-gluconate (R02035, EC 3.1.1.31). Catalysed by 6-phosphogluconolactonase: Shewmr7_1930.
(3) 6-Phospho-D-gluconate => D-Ribulose 5-phosphate. 6-Phospho-D-gluconate + NADP+ <=> D-Ribulose 5-phosphate + CO2 + NADPH + H+ (R01528, EC 1.1.1.44). Catalysed by 6-phosphogluconate dehydrogenase: Shewmr7_1684. Alternatively: 6-Phospho-D-gluconate + NAD+ <=> D-Ribulose 5-phosphate + CO2 + NADH + H+ (R10221, EC 1.1.1.343). Catalysed by 6-phosphogluconate dehydrogenase: Shewmr7_1684.
(4) D-Ribulose 5-phosphate <=> D-Xylulose 5-phosphate (R01529, EC 5.1.3.1). Catalysed by ribulose-phosphate 3-epimerase: Shewmr7_0253.
(5) From the product of step 3: D-Ribulose 5-phosphate <=> D-Ribose 5-phosphate. D-Ribose 5-phosphate <=> D-Ribulose 5-phosphate (R01056, EC 5.3.1.6). Catalysed by ribose 5-phosphate isomerase A: Shewmr7_1012.
(6) D-Ribose 5-phosphate + D-Xylulose 5-phosphate <=> Sedoheptulose 7-phosphate + D-Glyceraldehyde 3-phosphate. Sedoheptulose 7-phosphate + D-Glyceraldehyde 3-phosphate <=> D-Ribose 5-phosphate + D-Xylulose 5-phosphate (R01641, EC 2.2.1.1). Catalysed by transketolase: Shewmr7_3250.
(7) Sedoheptulose 7-phosphate + D-Glyceraldehyde 3-phosphate <=> D-Erythrose 4-phosphate + D-Fructose 6-phosphate (R08575, EC 2.2.1.2). Catalysed by transaldolase: Shewmr7_3049.
(8) D-Erythrose 4-phosphate + D-Xylulose 5-phosphate <=> D-Fructose 6-phosphate + D-Glyceraldehyde 3-phosphate. D-Fructose 6-phosphate + D-Glyceraldehyde 3-phosphate <=> D-Erythrose 4-phosphate + D-Xylulose 5-phosphate (R01067, EC 2.2.1.1). Catalysed by transketolase: Shewmr7_3250.
(9) D-Fructose 6-phosphate <=> alpha-D-Glucose 6-phosphate. alpha-D-Glucose 6-phosphate <=> D-Fructose 6-phosphate (R13199, EC 5.3.1.9). Catalysed by glucose-6-phosphate isomerase: Shewmr7_3050.
(10) alpha-D-Glucose 6-phosphate <=> beta-D-Glucose 6-phosphate (R02739, EC 5.3.1.9). Catalysed by glucose-6-phosphate isomerase: Shewmr7_3050.

Entner-Doudoroff pathway, glucose-6P => glyceraldehyde-3P + pyruvate (module M00008, complete in this genome)
(1) beta-D-Glucose 6-phosphate => D-Glucono-1,5-lactone 6-phosphate. Reaction R02736 (Shewmr7_1929), as in step 1 of module M00004.
(2) D-Glucono-1,5-lactone 6-phosphate => 6-Phospho-D-gluconate. Reaction R02035 (Shewmr7_1930), as in step 2 of module M00004.
(3) 6-Phospho-D-gluconate => 2-Dehydro-3-deoxy-6-phospho-D-gluconate. 6-Phospho-D-gluconate <=> 2-Dehydro-3-deoxy-6-phospho-D-gluconate + H2O (R02036, EC 4.2.1.12). Catalysed by phosphogluconate dehydratase: Shewmr7_1931.
(4) 2-Dehydro-3-deoxy-6-phospho-D-gluconate <=> D-Glyceraldehyde 3-phosphate + Pyruvate (R05605, EC 4.1.2.14). Catalysed by 2-dehydro-3-deoxyphosphogluconate aldolase / (4S)-4-hydroxy-2-oxoglutarate aldolase: Shewmr7_1932.

Further reactions
  D-Fructose 1,6-bisphosphate <=> D-Glyceraldehyde 3-phosphate. D-Fructose 1,6-bisphosphate <=> Glycerone phosphate + D-Glyceraldehyde 3-phosphate (R01068, EC 4.1.2.13). Catalysed by fructose-bisphosphate aldolase, class II: Shewmr7_3247.
  D-Ribose 5-phosphate <=> 5-Phospho-alpha-D-ribose 1-diphosphate. ATP + D-Ribose 5-phosphate <=> AMP + 5-Phospho-alpha-D-ribose 1-diphosphate (R01049, EC 2.7.6.1). Catalysed by ribose-phosphate pyrophosphokinase: Shewmr7_0793.
  D-Xylulose 5-phosphate => D-Glyceraldehyde 3-phosphate. D-Xylulose 5-phosphate + Orthophosphate <=> Acetyl phosphate + D-Glyceraldehyde 3-phosphate + H2O (R01621, EC 4.1.2.9). Catalysed by xylulose-5-phosphate/fructose-6-phosphate phosphoketolase: Shewmr7_3047.
  D-Fructose 1,6-bisphosphate => D-Fructose 6-phosphate. D-Fructose 1,6-bisphosphate + H2O <=> D-Fructose 6-phosphate + Orthophosphate (R00762, EC 3.1.3.11). Catalysed by fructose-1,6-bisphosphatase I: Shewmr7_3373.
  alpha-D-Glucose 6-phosphate <=> beta-D-Fructose 6-phosphate (R02740, EC 5.3.1.9). Catalysed by glucose-6-phosphate isomerase: Shewmr7_3050.
  D-Ribose <=> D-Ribose 5-phosphate. ATP + D-Ribose <=> ADP + D-Ribose 5-phosphate (R01051, EC 2.7.1.15). Catalysed by ribokinase: Shewmr7_0646.
  alpha-D-Ribose 1-phosphate <=> D-Ribose 5-phosphate (R01057, EC 5.4.2.2, 5.4.2.7). Catalysed by phosphoglucomutase: Shewmr7_1944; phosphopentomutase: Shewmr7_1104.
  2-Deoxy-D-ribose 1-phosphate <=> 2-Deoxy-D-ribose 5-phosphate (R02749, EC 5.4.2.7). Catalysed by phosphopentomutase: Shewmr7_1104.
  2-Deoxy-D-ribose 5-phosphate <=> D-Glyceraldehyde 3-phosphate. 2-Deoxy-D-ribose 5-phosphate <=> D-Glyceraldehyde 3-phosphate + Acetaldehyde (R01066, EC 4.1.2.4). Catalysed by deoxyribose-phosphate aldolase: Shewmr7_1102.
  Deoxyribose <=> 2-Deoxy-D-ribose 5-phosphate. 2-Deoxy-D-ribose 5-phosphate + ADP <=> Deoxyribose + ATP (R02750, EC 2.7.1.15). Catalysed by ribokinase: Shewmr7_0646.

Modules complete in this genome
  Pentose phosphate pathway (Pentose phosphate cycle) (M00004)
  PRPP biosynthesis, ribose-5P => PRPP (M00005)
  Pentose phosphate pathway, oxidative phase, glucose-6P => ribulose-5P (M00006)
  Pentose phosphate pathway, non-oxidative phase, fructose-6P => ribose-5P (M00007)
  Entner-Doudoroff pathway, glucose-6P => glyceraldehyde-3P + pyruvate (M00008)
